AGORA2 Escherichia coli KTE162: Transport, periplasmatic (part 2 of 6)
Organism: Escherichia coli KTE162
1139 reactions.

reaction | equation | compartment | EC | gene rule | PMID
L-alanyl-L-glutamine diffusion extracellular to periplasm | L-alanyl-L-glutamine [extracellular space] <-> L-alanyl-L-glutamine [periplasm] | several | - | - | -
L-alanyl-L-glutamine transport via ABC system, periplasmatic | L-alanyl-L-glutamine [periplasm] + ATP [cytosol] + H2O [cytosol] -> ADP [cytosol] + L-alanyl-L-glutamine [cytosol] + H+ [cytosol] + phosphate [cytosol] | several | - | - | -
L-alanyl-L-glutamate diffusion extracellular to periplasm | L-alanyl-L-glutamate [extracellular space] <-> L-alanyl-L-glutamate [periplasm] | several | - | - | -
L-alanyl-L-glutamate transport via ABC system, periplasmatic | L-alanyl-L-glutamate [periplasm] + ATP [cytosol] + H2O [cytosol] -> ADP [cytosol] + L-alanyl-L-glutamate [cytosol] + H+ [cytosol] + phosphate [cytosol] | several | - | - | -
L-alanylglycine diffusion extracellular to periplasm | L-alanylglycine [extracellular space] <-> L-alanylglycine [periplasm] | several | - | - | -
L-alanylglycine transport via ABC system, periplasmatic | L-alanylglycine [periplasm] + ATP [cytosol] + H2O [cytosol] -> ADP [cytosol] + L-alanylglycine [cytosol] + H+ [cytosol] + phosphate [cytosol] | several | - | - | -
L-alanyl-L-histidine diffusion extracellular to periplasm | L-alanyl-L-histidine [extracellular space] <-> L-alanyl-L-histidine [periplasm] | several | - | - | -
L-alanyl-L-histidine transport via ABC system, periplasmatic | L-alanyl-L-histidine [periplasm] + ATP [cytosol] + H2O [cytosol] -> ADP [cytosol] + L-alanyl-L-histidine [cytosol] + H+ [cytosol] + phosphate [cytosol] | several | - | - | -
L-alanyl-L-leucine diffusion extracellular to periplasm | L-alanyl-L-leucine [extracellular space] <-> L-alanyl-L-leucine [periplasm] | several | - | - | -
L-alanyl-L-leucine transport via ABC system, periplasmatic | L-alanyl-L-leucine [periplasm] + ATP [cytosol] + H2O [cytosol] -> ADP [cytosol] + L-alanyl-L-leucine [cytosol] + H+ [cytosol] + phosphate [cytosol] | several | - | - | -
L-alanyl-L-threonine diffusion extracellular to periplasm | L-alanyl-L-threonine [extracellular space] <-> L-alanyl-L-threonine [periplasm] | several | - | - | -
L-alanyl-L-threonine transport via ABC system, periplasmatic | L-alanyl-L-threonine [periplasm] + ATP [cytosol] + H2O [cytosol] -> ADP [cytosol] + L-alanyl-L-threonine [cytosol] + H+ [cytosol] + phosphate [cytosol] | several | - | - | -
D-alanine diffusion extracellular to periplasm | D-alanine [extracellular space] <-> D-alanine [periplasm] | several | - | - | -
D-Alanine Transport via Proton Symport, periplasmatic | D-alanine [periplasm] + H+ [periplasm] <-> D-alanine [cytosol] + H+ [cytosol] | several | - | - | -
L-alanine diffusion extracellular to periplasm | L-alanine [extracellular space] <-> L-alanine [periplasm] | several | - | - | -
Transport of Alanine via Pat4, periplasmatic | L-alanine [periplasm] <-> L-alanine [cytosol] | several | - | - | -
L-alanine transport in via proton symport, periplasmatic | L-alanine [periplasm] + H+ [periplasm] -> L-alanine [cytosol] + H+ [cytosol] | several | - | - | -
Allantoin diffusion extracellular to periplasm | Allantoin [extracellular space] <-> Allantoin [periplasm] | several | - | - | -
Allatoin transport in via proton symport, periplasmatic | Allantoin [periplasm] + H+ [periplasm] <-> Allantoin [cytosol] + H+ [cytosol] | several | - | - | -
4-Hydroxyalprazolam Glucuronide diffusion extracellular to periplasm | 4-Hydroxyalprazolam Glucuronide [extracellular space] <-> 4-Hydroxyalprazolam Glucuronide [periplasm] | several | - | - | -
Glucuronate transport in via proton symport 4-Hydroxyalprazolam Glucuronide, periplasmatic | 4-Hydroxyalprazolam Glucuronide [periplasm] + H+ [periplasm] -> 4-Hydroxyalprazolam Glucuronide [cytosol] + H+ [cytosol] | several | - | - | -
beta-glucuronidase reaction product export 4-Hydroxyalprazolam, periplasmatic | 4-Hydroxyalprazolam [cytosol] -> 4-Hydroxyalprazolam [periplasm] | several | - | - | -
4-Hydroxyalprazolam diffusion extracellular to periplasm | 4-Hydroxyalprazolam [extracellular space] <-> 4-Hydroxyalprazolam [periplasm] | several | - | - | -
Alpha-Hydroxyalprazolam Glucuronide diffusion extracellular to periplasm | Alpha-Hydroxyalprazolam Glucuronide [extracellular space] <-> Alpha-Hydroxyalprazolam Glucuronide [periplasm] | several | - | - | -
Glucuronate transport in via proton symport Alpha-Hydroxyalprazolam Glucuronide, periplasmatic | Alpha-Hydroxyalprazolam Glucuronide [periplasm] + H+ [periplasm] -> Alpha-Hydroxyalprazolam Glucuronide [cytosol] + H+ [cytosol] | several | - | - | -
beta-glucuronidase reaction product export Alpha-Hydroxyalprazolam, periplasmatic | Alpha-Hydroxyalprazolam [cytosol] -> Alpha-Hydroxyalprazolam [periplasm] | several | - | - | -
Alpha-Hydroxyalprazolam diffusion extracellular to periplasm | Alpha-Hydroxyalprazolam [extracellular space] <-> Alpha-Hydroxyalprazolam [periplasm] | several | - | - | -
Desmethylalfentanil Glucuronide (AM14 Glucuronide) diffusion extracellular to periplasm | Desmethylalfentanil Glucuronide (AM14 Glucuronide) [extracellular space] <-> Desmethylalfentanil Glucuronide (AM14 Glucuronide) [periplasm] | several | - | - | -
Glucuronate transport in via proton symport Desmethylalfentanil Glucuronide (AM14 Glucuronide), periplasmatic | Desmethylalfentanil Glucuronide (AM14 Glucuronide) [periplasm] + H+ [periplasm] -> Desmethylalfentanil Glucuronide (AM14 Glucuronide) [cytosol] + H+ [cytosol] | several | - | - | -
beta-glucuronidase reaction product export Desmethylalfentanil (AM14), periplasmatic | Desmethylalfentanil (AM14) [cytosol] -> Desmethylalfentanil (AM14) [periplasm] | several | - | - | -
Desmethylalfentanil (AM14) diffusion extracellular to periplasm | Desmethylalfentanil (AM14) [extracellular space] <-> Desmethylalfentanil (AM14) [periplasm] | several | - | - | -
beta-glucuronidase reaction product export AM1c (cyclosporine), periplasmatic | AM1c (cyclosporine) [cytosol] -> AM1c (cyclosporine) [periplasm] | several | - | - | -
AM1c (cyclosporine) diffusion extracellular to periplasm | AM1c (cyclosporine) [extracellular space] <-> AM1c (cyclosporine) [periplasm] | several | - | - | -
AM1c-glucuronide (cyclosporine) diffusion extracellular to periplasm | AM1c-glucuronide (cyclosporine) [extracellular space] <-> AM1c-glucuronide (cyclosporine) [periplasm] | several | - | - | -
Glucuronate transport in via proton symport AM1c-glucuronide (cyclosporine), periplasmatic | AM1c-glucuronide (cyclosporine) [periplasm] + H+ [periplasm] -> AM1c-glucuronide (cyclosporine) [cytosol] + H+ [cytosol] | several | - | - | -
N-(4-Hydroxyphenyl)Propanamide Glucuronide (AM5 Glucuronide) diffusion extracellular to periplasm | N-(4-Hydroxyphenyl)Propanamide Glucuronide (AM5 Glucuronide) [extracellular space] <-> N-(4-Hydroxyphenyl)Propanamide Glucuronide (AM5 Glucuronide) [periplasm] | several | - | - | -
Glucuronate transport in via proton symport N-(4-Hydroxyphenyl)Propanamide Glucuronide (AM5 Glucuronide), periplasmatic | N-(4-Hydroxyphenyl)Propanamide Glucuronide (AM5 Glucuronide) [periplasm] + H+ [periplasm] -> N-(4-Hydroxyphenyl)Propanamide Glucuronide (AM5 Glucuronide) [cytosol] + H+ [cytosol] | several | - | - | -
beta-glucuronidase reaction product export N-(4-Hydroxyphenyl)Propanamide (AM5), periplasmatic | N-(4-Hydroxyphenyl)Propanamide (AM5) [cytosol] -> N-(4-Hydroxyphenyl)Propanamide (AM5) [periplasm] | several | - | - | -
N-(4-Hydroxyphenyl)Propanamide (AM5) diffusion extracellular to periplasm | N-(4-Hydroxyphenyl)Propanamide (AM5) [extracellular space] <-> N-(4-Hydroxyphenyl)Propanamide (AM5) [periplasm] | several | - | - | -
Desmethylnoralfentanil Glucuronide (AM6 Glucuronide) diffusion extracellular to periplasm | Desmethylnoralfentanil Glucuronide (AM6 Glucuronide) [extracellular space] <-> Desmethylnoralfentanil Glucuronide (AM6 Glucuronide) [periplasm] | several | - | - | -
Glucuronate transport in via proton symport Desmethylnoralfentanil Glucuronide (AM6 Glucuronide), periplasmatic | Desmethylnoralfentanil Glucuronide (AM6 Glucuronide) [periplasm] + H+ [periplasm] -> Desmethylnoralfentanil Glucuronide (AM6 Glucuronide) [cytosol] + H+ [cytosol] | several | - | - | -
beta-glucuronidase reaction product export Desmethylnoralfentanil (AM6), periplasmatic | Desmethylnoralfentanil (AM6) [cytosol] -> Desmethylnoralfentanil (AM6) [periplasm] | several | - | - | -
Desmethylnoralfentanil (AM6) diffusion extracellular to periplasm | Desmethylnoralfentanil (AM6) [extracellular space] <-> Desmethylnoralfentanil (AM6) [periplasm] | several | - | - | -
Carboxylamiodarone Glucuronide (M19) diffusion extracellular to periplasm | Carboxylamiodarone Glucuronide (M19) [extracellular space] <-> Carboxylamiodarone Glucuronide (M19) [periplasm] | several | - | - | -
Glucuronate transport in via proton symport Carboxylamiodarone Glucuronide (M19), periplasmatic | Carboxylamiodarone Glucuronide (M19) [periplasm] + H+ [periplasm] -> Carboxylamiodarone Glucuronide (M19) [cytosol] + H+ [cytosol] | several | - | - | -
beta-glucuronidase reaction product export Carboxylamiodarone (M12), periplasmatic | Carboxylamiodarone (M12) [cytosol] -> Carboxylamiodarone (M12) [periplasm] | several | - | - | -
Carboxylamiodarone (M12) diffusion extracellular to periplasm | Carboxylamiodarone (M12) [extracellular space] <-> Carboxylamiodarone (M12) [periplasm] | several | - | - | -
Amiodarone Glucuronide (M16) diffusion extracellular to periplasm | Amiodarone Glucuronide (M16) [extracellular space] <-> Amiodarone Glucuronide (M16) [periplasm] | several | - | - | -
Glucuronate transport in via proton symport Amiodarone Glucuronide (M16), periplasmatic | Amiodarone Glucuronide (M16) [periplasm] + H+ [periplasm] -> Amiodarone Glucuronide (M16) [cytosol] + H+ [cytosol] | several | - | - | -
beta-glucuronidase reaction product export Amiodarone, periplasmatic | Amiodarone [cytosol] -> Amiodarone [periplasm] | several | - | - | -
Amiodarone diffusion extracellular to periplasm | Amiodarone [extracellular space] <-> Amiodarone [periplasm] | several | - | - | -
Amantadine M6 Glucuronide diffusion extracellular to periplasm | Amantadine M6 Glucuronide [extracellular space] <-> Amantadine M6 Glucuronide [periplasm] | several | - | - | -
Glucuronate transport in via proton symport Amantadine M6 Glucuronide, periplasmatic | Amantadine M6 Glucuronide [periplasm] + H+ [periplasm] -> Amantadine M6 Glucuronide [cytosol] + H+ [cytosol] | several | - | - | -
beta-glucuronidase reaction product export Oxidation Product Of M3 M6, periplasmatic | Oxidation Product Of M3 M6 [cytosol] -> Oxidation Product Of M3 M6 [periplasm] | several | - | - | -
Oxidation Product Of M3 M6 diffusion extracellular to periplasm | Oxidation Product Of M3 M6 [extracellular space] <-> Oxidation Product Of M3 M6 [periplasm] | several | - | - | -
4-Aminobenzoylglycine Glucuronide diffusion extracellular to periplasm | 4-Aminobenzoylglycine Glucuronide [extracellular space] <-> 4-Aminobenzoylglycine Glucuronide [periplasm] | several | - | - | -
Glucuronate transport in via proton symport 4-Aminobenzoylglycine Glucuronide, periplasmatic | 4-Aminobenzoylglycine Glucuronide [periplasm] + H+ [periplasm] -> 4-Aminobenzoylglycine Glucuronide [cytosol] + H+ [cytosol] | several | - | - | -
beta-glucuronidase reaction product export 4-Aminobenzoylglycine, periplasmatic | 4-Aminobenzoylglycine [cytosol] -> 4-Aminobenzoylglycine [periplasm] | several | - | - | -
4-Aminobenzoylglycine diffusion extracellular to periplasm | 4-Aminobenzoylglycine [extracellular space] <-> 4-Aminobenzoylglycine [periplasm] | several | - | - | -
L-arabinose diffusion extracellular to periplasm | L-arabinose [extracellular space] <-> L-arabinose [periplasm] | several | - | - | -
L-arabinose transport via ABC system, periplasmatic | L-arabinose [periplasm] + ATP [cytosol] + H2O [cytosol] -> ADP [cytosol] + L-arabinose [cytosol] + H+ [cytosol] + phosphate [cytosol] | several | 3.6.3.17 | - | -
Arbutin diffusion extracellular to periplasm | Arbutin [extracellular space] <-> Arbutin [periplasm] | several | - | - | -
arbutin transport via PEP:Pyr PTS, periplasmatic | Arbutin [periplasm] + Phosphoenolpyruvate [cytosol] -> Arbutin 6-phosphate [cytosol] + Pyruvate [cytosol] | several | - | - | -
L-arginine diffusion extracellular to periplasm | L-arginine [extracellular space] <-> L-arginine [periplasm] | several | - | - | -
Y+Lat2 Utilized Transport, periplasmatic | L-arginine [periplasm] + Ornithine [cytosol] <-> L-arginine [cytosol] + Ornithine [periplasm] | several | - | - | -
ornithine transport via ABC system, periplasmatic | ATP [cytosol] + H2O [cytosol] + Ornithine [periplasm] -> ADP [cytosol] + H+ [cytosol] + Ornithine [cytosol] + phosphate [cytosol] | several | 3.6.3.21 | - | -
putrescine/ornithine antiporter, periplasmatic | Ornithine [cytosol] + Putrescine [periplasm] <-> Ornithine [periplasm] + Putrescine [cytosol] | several | - | - | -
Ornithine diffusion extracellular to periplasm | Ornithine [extracellular space] <-> Ornithine [periplasm] | several | - | - | -
putrescine excretion (cytosol to extracellular), periplasmatic | Putrescine [cytosol] -> Putrescine [periplasm] | several | - | - | -
Putrescine-ABC transport, periplasmatic | ATP [cytosol] + H2O [cytosol] + Putrescine [periplasm] -> ADP [cytosol] + H+ [cytosol] + phosphate [cytosol] + Putrescine [cytosol] | several | 3.6.3.31 | - | -
putrescine transport in via proton symport, periplasmatic | H+ [periplasm] + Putrescine [periplasm] -> H+ [cytosol] + Putrescine [cytosol] | several | - | - | -
Putrescine diffusion extracellular to periplasm | Putrescine [extracellular space] <-> Putrescine [periplasm] | several | - | - | -
L-asparagine diffusion extracellular to periplasm | L-asparagine [extracellular space] <-> L-asparagine [periplasm] | several | - | - | -
L-asparagine reversible transport via proton symport, periplasmatic | L-asparagine [periplasm] + H+ [periplasm] <-> L-asparagine [cytosol] + H+ [cytosol] | several | - | - | -
L-aspartate diffusion extracellular to periplasm | L-aspartate [extracellular space] <-> L-aspartate [periplasm] | several | - | - | -
L-aspartate transport via ABC system, periplasmatic | L-aspartate [periplasm] + ATP [cytosol] + H2O [cytosol] -> ADP [cytosol] + L-aspartate [cytosol] + H+ [cytosol] + phosphate [cytosol] | several | 3.6.3.21 | - | -
Aspartate transport via proton symport (2 H) irreversible, periplasmatic | L-aspartate [periplasm] + 2 H+ [periplasm] -> L-aspartate [cytosol] + 2 H+ [cytosol] | several | - | - | -
L-asparate transport via proton symport (3 H), periplasmatic | L-aspartate [periplasm] + 3 H+ [periplasm] -> L-aspartate [cytosol] + 3 H+ [cytosol] | several | - | - | -
beta-glucuronidase reaction product export atorvastatin-acid, periplasmatic | atorvastatin-acid [cytosol] -> atorvastatin-acid [periplasm] | several | - | - | -
atorvastatin-acid diffusion extracellular to periplasm | atorvastatin-acid [extracellular space] <-> atorvastatin-acid [periplasm] | several | - | - | -
atorvastatin-acyl-glucuronide / G2 diffusion extracellular to periplasm | atorvastatin-acyl-glucuronide / G2 [extracellular space] <-> atorvastatin-acyl-glucuronide / G2 [periplasm] | several | - | - | -
Glucuronate transport in via proton symport atorvastatin-acyl-glucuronide / G2, periplasmatic | atorvastatin-acyl-glucuronide / G2 [periplasm] + H+ [periplasm] -> atorvastatin-acyl-glucuronide / G2 [cytosol] + H+ [cytosol] | several | - | - | -
atorvastatin-ether-glucuronide -G1 diffusion extracellular to periplasm | atorvastatin-ether-glucuronide -G1 [extracellular space] <-> atorvastatin-ether-glucuronide -G1 [periplasm] | several | - | - | -
Glucuronate transport in via proton symport atorvastatin-ether-glucuronide -G1, periplasmatic | atorvastatin-ether-glucuronide -G1 [periplasm] + H+ [periplasm] -> atorvastatin-ether-glucuronide -G1 [cytosol] + H+ [cytosol] | several | - | - | -
atorvastatin-lactone-ether-glucuronide / G3 diffusion extracellular to periplasm | atorvastatin-lactone-ether-glucuronide / G3 [extracellular space] <-> atorvastatin-lactone-ether-glucuronide / G3 [periplasm] | several | - | - | -
Glucuronate transport in via proton symport atorvastatin-lactone-ether-glucuronide / G3, periplasmatic | atorvastatin-lactone-ether-glucuronide / G3 [periplasm] + H+ [periplasm] -> atorvastatin-lactone-ether-glucuronide / G3 [cytosol] + H+ [cytosol] | several | - | - | -
beta-glucuronidase reaction product export atorvastatin-lactone, periplasmatic | atorvastatin-lactone [cytosol] -> atorvastatin-lactone [periplasm] | several | - | - | -
atorvastatin-lactone diffusion extracellular to periplasm | atorvastatin-lactone [extracellular space] <-> atorvastatin-lactone [periplasm] | several | - | - | -
Bis-(P-Hydroxy-Phenyl)-Pyridyl-2-Methane Glucuronide diffusion extracellular to periplasm | Bis-(P-Hydroxy-Phenyl)-Pyridyl-2-Methane Glucuronide [extracellular space] <-> Bis-(P-Hydroxy-Phenyl)-Pyridyl-2-Methane Glucuronide [periplasm] | several | - | - | -
Glucuronate transport in via proton symport Bis-(P-Hydroxy-Phenyl)-Pyridyl-2-Methane Glucuronide, periplasmatic | Bis-(P-Hydroxy-Phenyl)-Pyridyl-2-Methane Glucuronide [periplasm] + H+ [periplasm] -> Bis-(P-Hydroxy-Phenyl)-Pyridyl-2-Methane Glucuronide [cytosol] + H+ [cytosol] | several | - | - | -
beta-glucuronidase reaction product export (Bis-(P-Hydroxyphenyl)-Pyridyl-2-Methane, periplasmatic | (Bis-(P-Hydroxyphenyl)-Pyridyl-2-Methane [cytosol] -> (Bis-(P-Hydroxyphenyl)-Pyridyl-2-Methane [periplasm] | several | - | - | -
(Bis-(P-Hydroxyphenyl)-Pyridyl-2-Methane diffusion extracellular to periplasm | (Bis-(P-Hydroxyphenyl)-Pyridyl-2-Methane [extracellular space] <-> (Bis-(P-Hydroxyphenyl)-Pyridyl-2-Methane [periplasm] | several | - | - | -
beta-glucuronidase reaction product export BILR 355, periplasmatic | BILR 355 [cytosol] -> BILR 355 [periplasm] | several | - | - | -
BILR 355 diffusion extracellular to periplasm | BILR 355 [extracellular space] <-> BILR 355 [periplasm] | several | - | - | -
BILR M10 diffusion extracellular to periplasm | BILR M10 [extracellular space] <-> BILR M10 [periplasm] | several | - | - | -
Glucuronate transport in via proton symport BILR M10, periplasmatic | BILR M10 [periplasm] + H+ [periplasm] -> BILR M10 [cytosol] + H+ [cytosol] | several | - | - | -
BILR M12 diffusion extracellular to periplasm | BILR M12 [extracellular space] <-> BILR M12 [periplasm] | several | - | - | -
Glucuronate transport in via proton symport BILR M12, periplasmatic | BILR M12 [periplasm] + H+ [periplasm] -> BILR M12 [cytosol] + H+ [cytosol] | several | - | - | -
beta-glucuronidase reaction product export BILR M14, periplasmatic | BILR M14 [cytosol] -> BILR M14 [periplasm] | several | - | - | -
BILR M14 diffusion extracellular to periplasm | BILR M14 [extracellular space] <-> BILR M14 [periplasm] | several | - | - | -
BILR M15 diffusion extracellular to periplasm | BILR M15 [extracellular space] <-> BILR M15 [periplasm] | several | - | - | -
Glucuronate transport in via proton symport BILR M15, periplasmatic | BILR M15 [periplasm] + H+ [periplasm] -> BILR M15 [cytosol] + H+ [cytosol] | several | - | - | -
BILR M16 diffusion extracellular to periplasm | BILR M16 [extracellular space] <-> BILR M16 [periplasm] | several | - | - | -
Glucuronate transport in via proton symport BILR M16, periplasmatic | BILR M16 [periplasm] + H+ [periplasm] -> BILR M16 [cytosol] + H+ [cytosol] | several | - | - | -
beta-glucuronidase reaction product export BILR M7, periplasmatic | BILR M7 [cytosol] -> BILR M7 [periplasm] | several | - | - | -
BILR M7 diffusion extracellular to periplasm | BILR M7 [extracellular space] <-> BILR M7 [periplasm] | several | - | - | -
Bosentan Glucuronide diffusion extracellular to periplasm | Bosentan Glucuronide [extracellular space] <-> Bosentan Glucuronide [periplasm] | several | - | - | -
Glucuronate transport in via proton symport Bosentan Glucuronide, periplasmatic | Bosentan Glucuronide [periplasm] + H+ [periplasm] -> Bosentan Glucuronide [cytosol] + H+ [cytosol] | several | - | - | -
beta-glucuronidase reaction product export Bosentan, periplasmatic | Bosentan [cytosol] -> Bosentan [periplasm] | several | - | - | -
Bosentan diffusion extracellular to periplasm | Bosentan [extracellular space] <-> Bosentan [periplasm] | several | - | - | -
Biotin diffusion extracellular to periplasm | Biotin [extracellular space] <-> Biotin [periplasm] | several | - | - | -
Biotin uptake via permease (reversible), periplasmatic | Biotin [periplasm] <-> Biotin [cytosol] | several | - | - | -
butanesulfonate diffusion extracellular to periplasm | butanesulfonate [extracellular space] <-> butanesulfonate [periplasm] | several | - | - | -
butanesulfonate transport via ABC system, periplasmatic | ATP [cytosol] + butanesulfonate [periplasm] + H2O [cytosol] -> ADP [cytosol] + butanesulfonate [cytosol] + H+ [cytosol] + phosphate [cytosol] | several | - | - | -
butyrate diffusion extracellular to periplasm | Butyrate [extracellular space] <-> Butyrate [periplasm] | several | - | - | -
Butyrate Transport via Proton Symport, Reversible, periplasmatic | Butyrate [periplasm] + H+ [periplasm] <-> Butyrate [cytosol] + H+ [cytosol] | several | - | - | -
Benzamide transport via proton symport, periplasm | Benzamide [periplasm] + H+ [periplasm] <-> Benzamide [cytosol] + H+ [cytosol] | several | - | - | -
Benzoic Acid Glucuronide diffusion extracellular to periplasm | Benzoic Acid Glucuronide [extracellular space] <-> Benzoic Acid Glucuronide [periplasm] | several | - | - | -
Glucuronate transport in via proton symport Benzoic Acid Glucuronide, periplasmatic | Benzoic Acid Glucuronide [periplasm] + H+ [periplasm] -> Benzoic Acid Glucuronide [cytosol] + H+ [cytosol] | several | - | - | -
beta-glucuronidase reaction product export Benzoate, periplasmatic | benzoate [cytosol] -> benzoate [periplasm] | several | - | - | -
benzoate diffusion extracellular to periplasm | benzoate [extracellular space] <-> benzoate [periplasm] | several | - | - | -
chenodeoxycholate diffusion extracellular to periplasm | chenodeoxycholate [extracellular space] <-> chenodeoxycholate [periplasm] | several | - | - | -
Bile acid transport, chenodeoxycholate, periplasmatic | chenodeoxycholate [periplasm] + H+ [periplasm] <-> chenodeoxycholate [cytosol] + H+ [cytosol] | several | - | - | -
calcium(2+) diffusion extracellular to periplasm | calcium(2+) [extracellular space] <-> calcium(2+) [periplasm] | several | 3.6.3.8 | - | -
Calcium transport via proton antiport, irreversible, periplasmatic | calcium(2+) [periplasm] + H+ [cytosol] -> calcium(2+) [cytosol] + H+ [periplasm] | several | - | - | -
S-carboxy ibuprofen glucuronide diffusion extracellular to periplasm | S-carboxy ibuprofen glucuronide [extracellular space] <-> S-carboxy ibuprofen glucuronide [periplasm] | several | - | - | -
Glucuronate transport in via proton symport (in),S-carboxy ibuprofen glucuronide, periplasmatic | S-carboxy ibuprofen glucuronide [periplasm] + H+ [periplasm] -> S-carboxy ibuprofen glucuronide [cytosol] + H+ [cytosol] | several | - | - | -
beta-glucuronidase reaction product export,S-carboxy ibuprofen, periplasmatic | S-carboxy ibuprofen [cytosol] -> S-carboxy ibuprofen [periplasm] | several | - | - | -
S-carboxy ibuprofen diffusion extracellular to periplasm | S-carboxy ibuprofen [extracellular space] <-> S-carboxy ibuprofen [periplasm] | several | - | - | -
Cob(I)alamin diffusion extracellular to periplasm | Cob(I)alamin [extracellular space] <-> Cob(I)alamin [periplasm] | several | - | - | -
Cob(1)alamin transport via ABC system, periplasmatic | ATP [cytosol] + Cob(I)alamin [periplasm] + H2O [cytosol] -> ADP [cytosol] + Cob(I)alamin [cytosol] + H+ [cytosol] + phosphate [cytosol] | several | 3.6.3.33 | - | -
Cobalamin secretion, periplasmatic | Cob(I)alamin [cytosol] -> Cob(I)alamin [periplasm] | several | - | - | -
Cob(II)alamin diffusion extracellular to periplasm | Cob(II)alamin [extracellular space] <-> Cob(II)alamin [periplasm] | several | - | - | -
Cob(II)alamin transport via ABC system, periplasmatic | ATP [cytosol] + Cob(II)alamin [periplasm] + H2O [cytosol] -> ADP [cytosol] + Cob(II)alamin [cytosol] + H+ [cytosol] + phosphate [cytosol] | several | - | - | -
Carbamazepine Glucuronide diffusion extracellular to periplasm | Carbamazepine Glucuronide [extracellular space] <-> Carbamazepine Glucuronide [periplasm] | several | - | - | -
Glucuronate transport in via proton symport Carbamazepine Glucuronide, periplasmatic | Carbamazepine Glucuronide [periplasm] + H+ [periplasm] -> Carbamazepine Glucuronide [cytosol] + H+ [cytosol] | several | - | - | -
beta-glucuronidase reaction product export Carbamazepine, periplasmatic | Carbamazepine [cytosol] -> Carbamazepine [periplasm] | several | - | - | -
Carbamazepine diffusion extracellular to periplasm | Carbamazepine [extracellular space] <-> Carbamazepine [periplasm] | several | - | - | -
cadmium transport out via ABC system, periplasmatic | ATP [cytosol] + Cadmium [cytosol] + H2O [cytosol] -> ADP [cytosol] + Cadmium [periplasm] + H+ [cytosol] + phosphate [cytosol] | several | - | - | -
Cadmium diffusion extracellular to periplasm | Cadmium [extracellular space] <-> Cadmium [periplasm] | several | - | - | -
CD6168 Glucuronide diffusion extracellular to periplasm | CD6168 Glucuronide [extracellular space] <-> CD6168 Glucuronide [periplasm] | several | - | - | -
Glucuronate transport in via proton symport CD6168 Glucuronide, periplasmatic | CD6168 Glucuronide [periplasm] + H+ [periplasm] -> CD6168 Glucuronide [cytosol] + H+ [cytosol] | several | - | - | -
beta-glucuronidase reaction product export CD6168, periplasmatic | CD6168 [cytosol] -> CD6168 [periplasm] | several | - | - | -
CD6168 diffusion extracellular to periplasm | CD6168 [extracellular space] <-> CD6168 [periplasm] | several | - | - | -
L-cysteinylglycine diffusion extracellular to periplasm | L-cysteinylglycine [extracellular space] <-> L-cysteinylglycine [periplasm] | several | - | - | -
L-cysteinylglycine transport via ABC system, periplasmatic | ATP [cytosol] + L-cysteinylglycine [periplasm] + H2O [cytosol] -> ADP [cytosol] + L-cysteinylglycine [cytosol] + H+ [cytosol] + phosphate [cytosol] | several | - | - | -
Chloramphenicol 3-Glucuronide diffusion extracellular to periplasm | Chloramphenicol 3-Glucuronide [extracellular space] <-> Chloramphenicol 3-Glucuronide [periplasm] | several | - | - | -
Glucuronate transport in via proton symport Chloramphenicol 3-Glucuronide, periplasmatic | Chloramphenicol 3-Glucuronide [periplasm] + H+ [periplasm] -> Chloramphenicol 3-Glucuronide [cytosol] + H+ [cytosol] | several | - | - | -
beta-glucuronidase reaction product export Chloramphenicol, periplasmatic | Chloramphenicol [cytosol] -> Chloramphenicol [periplasm] | several | - | - | -
Chloramphenicol diffusion extracellular to periplasm | Chloramphenicol [extracellular space] <-> Chloramphenicol [periplasm] | several | - | - | -
Cholate diffusion extracellular to periplasm | Cholate [extracellular space] <-> Cholate [periplasm] | several | - | - | -
Bile acid transport, cholate, periplasmatic | Cholate [periplasm] + H+ [periplasm] <-> Cholate [cytosol] + H+ [cytosol] | several | - | - | -
Choline diffusion extracellular to periplasm | Choline [extracellular space] <-> Choline [periplasm] | several | - | - | -
choline transport via proton symport, reversible, periplasmatic | Choline [periplasm] + H+ [periplasm] <-> Choline [cytosol] + H+ [cytosol] | several | - | - | -
Citrate diffusion extracellular to periplasm | Citrate [extracellular space] <-> Citrate [periplasm] | several | - | - | -
Citrate transport via succinate antiport, periplasmatic | Citrate [periplasm] + Succinate [cytosol] <-> Citrate [cytosol] + Succinate [periplasm] | several | - | - | -
succinate transport via proton symport (2 H), periplasmatic | 2 H+ [periplasm] + Succinate [periplasm] -> 2 H+ [cytosol] + Succinate [cytosol] | several | - | - | -
Succinate transport via diffusion, periplasmatic | Succinate [cytosol] <-> Succinate [periplasm] | several | - | - | -
Succintate transport via proton symport (3 H), periplasmatic | 3 H+ [periplasm] + Succinate [periplasm] -> 3 H+ [cytosol] + Succinate [cytosol] | several | - | - | -
Succinate diffusion extracellular to periplasm | Succinate [extracellular space] <-> Succinate [periplasm] | several | - | - | -
iron (III) dicitrate transport via ABC system, periplasmatic | ATP [cytosol] + 2 Citrate [periplasm] + Fe3+ [periplasm] + H2O [cytosol] -> ADP [cytosol] + 2 Citrate [cytosol] + Fe3+ [cytosol] + H+ [cytosol] + phosphate [cytosol] | several | - | - | -
Carboxycelecoxib Glucuronide diffusion extracellular to periplasm | Carboxycelecoxib Glucuronide [extracellular space] <-> Carboxycelecoxib Glucuronide [periplasm] | several | - | - | -
Glucuronate transport in via proton symport Carboxycelecoxib Glucuronide, periplasmatic | Carboxycelecoxib Glucuronide [periplasm] + H+ [periplasm] -> Carboxycelecoxib Glucuronide [cytosol] + H+ [cytosol] | several | - | - | -
beta-glucuronidase reaction product export Carboxycelecoxib, periplasmatic | Carboxycelecoxib [cytosol] -> Carboxycelecoxib [periplasm] | several | - | - | -
Carboxycelecoxib diffusion extracellular to periplasm | Carboxycelecoxib [extracellular space] <-> Carboxycelecoxib [periplasm] | several | - | - | -
Celecoxib Glucuronide diffusion extracellular to periplasm | Celecoxib Glucuronide [extracellular space] <-> Celecoxib Glucuronide [periplasm] | several | - | - | -
Glucuronate transport in via proton symport Celecoxib Glucuronide, periplasmatic | Celecoxib Glucuronide [periplasm] + H+ [periplasm] -> Celecoxib Glucuronide [cytosol] + H+ [cytosol] | several | - | - | -
beta-glucuronidase reaction product export Celecoxib, periplasmatic | Celecoxib [cytosol] -> Celecoxib [periplasm] | several | - | - | -
Celecoxib diffusion extracellular to periplasm | Celecoxib [extracellular space] <-> Celecoxib [periplasm] | several | - | - | -
beta-glucuronidase reaction product export Clopidogrel Carboxylic Acid, periplasmatic | Clopidogrel Carboxylic Acid [cytosol] -> Clopidogrel Carboxylic Acid [periplasm] | several | - | - | -
Clopidogrel Carboxylic Acid diffusion extracellular to periplasm | Clopidogrel Carboxylic Acid [extracellular space] <-> Clopidogrel Carboxylic Acid [periplasm] | several | - | - | -
Clopidogrel Acyl-Beta-D-Glucuronide diffusion extracellular to periplasm | Clopidogrel Acyl-Beta-D-Glucuronide [extracellular space] <-> Clopidogrel Acyl-Beta-D-Glucuronide [periplasm] | several | - | - | -
Glucuronate transport in via proton symport Clopidogrel Acyl-Beta-D-Glucuronide, periplasmatic | Clopidogrel Acyl-Beta-D-Glucuronide [periplasm] + H+ [periplasm] -> Clopidogrel Acyl-Beta-D-Glucuronide [cytosol] + H+ [cytosol] | several | - | - | -
Chloride diffusion extracellular to periplasm | Chloride [extracellular space] <-> Chloride [periplasm] | several | - | - | -
Major Facilitator(MFS) TCDB:2.A.1.14.6, periplasmatic | Chloride [periplasm] <-> Chloride [cytosol] | several | - | - | -
carbon dioxide diffusion extracellular to periplasm | CO2 [extracellular space] <-> CO2 [periplasm] | several | - | - | -
CO2 Transporter via Diffusion, periplasmatic | CO2 [periplasm] <-> CO2 [cytosol] | several | - | - | -
Co2+ diffusion extracellular to periplasm | Co2+ [extracellular space] <-> Co2+ [periplasm] | several | - | - | -
cobalt transport in/out via permease (no H+), periplasmatic | Co2+ [cytosol] <-> Co2+ [periplasm] | several | - | - | -
L-Carnitine diffusion extracellular to periplasm | L-Carnitine [extracellular space] <-> L-Carnitine [periplasm] | several | - | - | -
Carnitine/butyrobetaine antiporter, periplasmatic | L-Carnitine [periplasm] + gamma-butyrobetaine [cytosol] <-> L-Carnitine [cytosol] + gamma-butyrobetaine [periplasm] | several | - | - | -
gamma-butyrobetaine diffusion extracellular to periplasm | gamma-butyrobetaine [extracellular space] <-> gamma-butyrobetaine [periplasm] | several | - | - | -
beta-glucuronidase reaction product export cerivastatin-M1, periplasmatic | cerivastatin-M1 [cytosol] -> cerivastatin-M1 [periplasm] | several | - | - | -
cerivastatin-M1 diffusion extracellular to periplasm | cerivastatin-M1 [extracellular space] <-> cerivastatin-M1 [periplasm] | several | - | - | -
beta-glucuronidase reaction product export cerivastatin-M23, periplasmatic | cerivastatin-M23 [cytosol] -> cerivastatin-M23 [periplasm] | several | - | - | -
cerivastatin-M23 diffusion extracellular to periplasm | cerivastatin-M23 [extracellular space] <-> cerivastatin-M23 [periplasm] | several | - | - | -
cytosine diffusion extracellular to periplasm | cytosine [extracellular space] <-> cytosine [periplasm] | several | - | - | -
cytosine transport in via proton symport, periplasmatic | cytosine [periplasm] + H+ [periplasm] -> cytosine [cytosol] + H+ [cytosol] | several | - | - | -
crotonobetaine diffusion extracellular to periplasm | crotonobetaine [extracellular space] <-> crotonobetaine [periplasm] | several | - | - | -
Crotonobetaine transport, periplasmatic | crotonobetaine [cytosol] -> crotonobetaine [periplasm] | several | - | - | -
Cu2+ diffusion extracellular to periplasm | Cu2+ [extracellular space] <-> Cu2+ [periplasm] | several | - | - | -
Copper transport via ABC system, periplasmatic | ATP [cytosol] + Cu2+ [periplasm] + H2O [cytosol] -> ADP [cytosol] + Cu2+ [cytosol] + H+ [cytosol] + phosphate [cytosol] | several | - | - | -
Copper export via ATPase, periplasmatic | ATP [cytosol] + Cu2+ [cytosol] + H2O [cytosol] -> ADP [cytosol] + Cu2+ [periplasm] + H+ [cytosol] + phosphate [cytosol] | several | - | - | -
cerivastatin-M1-glucuronide diffusion extracellular to periplasm | cerivastatin-M1-glucuronide [extracellular space] <-> cerivastatin-M1-glucuronide [periplasm] | several | - | - | -
Glucuronate transport in via proton symport cerivastatin-M1-glucuronide, periplasmatic | cerivastatin-M1-glucuronide [periplasm] + H+ [periplasm] -> cerivastatin-M1-glucuronide [cytosol] + H+ [cytosol] | several | - | - | -